One subsystem of 1249656.3 (emmamglass/PATHGENN), a genome-scale metabolic model of Ehrlichia chaffeensis str. Wakulla: 10 reactions and 6 genes.
The model file names no subsystems; reactions are grouped by the subsystem or pathway that their identifiers have in BiGG, VMH, KEGG or MetaCyc, so a group may be only a fragment of its pathway.
Identifiers like ech:ECH_0651 are KEGG genes, often of other species, which seem to stand in for this genome's matching genes.

1. Gtp 8,9-Hydrolase, EC 3.5.4.16
   GTP + H2O -> Formamidopyrimidine nucleoside triphosphate + H+  (cytosol)
   Genes: ech:ECH_0651

2. Formamidopyrimidine Nucleoside Triphosphate Amidohydrolase, EC 3.5.4.16
   H2O + Formamidopyrimidine nucleoside triphosphate <-> Formate + 2,5-Diaminopyrimidine nucleoside triphosphate + H+  (cytosol)
   Genes: ech:ECH_0651

3. 2,5-Diaminopyrimidine Nucleoside Triphosphate Mutase, EC 3.5.4.16
   2,5-Diaminopyrimidine nucleoside triphosphate <-> 2,5-Diamino-6-(5'-triphosphoryl-3',4'-trihydroxy-2'-oxopentyl)- amino-4-oxopyrimidine  (cytosol)
   Genes: ech:ECH_0651

4. 2-Amino-4-Hydroxy-6-(Erythro-1,2,3-Trihydroxypropyl) Dihydropteridine Triphosphate Hydrolase, EC 3.5.4.16
   2,5-Diamino-6-(5'-triphosphoryl-3',4'-trihydroxy-2'-oxopentyl)- amino-4-oxopyrimidine -> 7,8-Dihydroneopterin 3'-triphosphate + H2O  (cytosol)
   Genes: ech:ECH_0651

5. Dihydroneopterin Aldolase, EC 4.1.2.25
   Dihydroneopterin <-> Glycolaldehyde + 6-hydroxymethyl dihydropterin  (cytosol)
   Genes: ech:ECH_0642

6. 2-Amino-4-hydroxy-6-hydroxymethyl-7,8-dihydropteridine:4-, EC 2.5.1.15
   6-hydroxymethyl dihydropterin + ABEE <-> H2O + Dihydropteroate  (cytosol)
   Genes: ech:ECH_0381

7. 7,8-dihydrofolate synthetase, EC 6.3.2.12, 6.3.2.17
   ATP + L-Glutamate + Dihydropteroate -> Dihydrofolate + ADP + Phosphate + H+  (cytosol)
   Genes: ech:ECH_0702

8. 2-amino-4-hydroxy-6-hydroxymethyldihydropteridine diphosphokinase, EC 2.7.6.3
   ATP + 6-hydroxymethyl dihydropterin <-> AMP + 2 H+ + 2-Amino-4-hydroxy-6-hydroxymethyl-7-8-dihydropteridinediphosphate  (cytosol)
   Genes: ech:ECH_0350

9. (2-amino-4-hydroxy-7,8-dihydropteridin-6-yl)methyl-diphosphate:4-aminobenzoate 2-amino-4-hydroxydihydropteridine-6-methenyltransferase, EC 2.5.1.15
   ABEE + 2-Amino-4-hydroxy-6-hydroxymethyl-7-8-dihydropteridinediphosphate -> PPi + Dihydropteroate  (cytosol)
   Genes: ech:ECH_0381

10. Aminodeoxychorismate Synthase, EC 2.6.1.85
   Chorismate + L-Glutamine <-> ADC + L-Glutamate  (cytosol)
   Genes: cis:CINS_0951

Genes: ech:ECH_0651, ech:ECH_0381, ech:ECH_0642, cis:CINS_0951, ech:ECH_0702, ech:ECH_0350

Subsystem: Folate biosynthesis